One subsystem of AGORA2 Staphylococcus aureus M0045, a genome-scale metabolic model of Staphylococcus aureus M0045, version 2.01: 10 reactions and 9 genes.

1. 5aizc decarboxylase, EC 4.1.1.21
   5-amino-1-(5-phospho-D-ribosyl)imidazole-4-carboxylate + H+ -> 5-amino-1-(5-phospho-D-ribosyl)imidazole + CO2  (cytosol)
   Genes: (SWI_RS14495 and SWI_RS14500) or SWI_RS14500 or SWI_RS14495
   MetaNetX MNXR81638

2. adenosine hydrolase, EC 3.2.2.8
   Adenosine + H2O -> Adenine + D-ribose  (cytosol)
   Genes: SWI_RS10590
   MetaNetX MNXR68287

3. Purine-Nucleoside Phosphorylase (Deoxyadenosine), EC 2.4.2.1
   2-deoxyadenosine + phosphate <-> 2-Deoxy-D-ribose 1-phosphate + Adenine  (cytosol)
   Genes: SWI_RS10065 or SWI_RS06655
   Rhea 27745; KEGG R02557; MetaNetX MNXR103344

4. Purine-Nucleoside Phosphorylase (Deoxyguanosine), EC 2.4.2.1, 2.4.2.4
   Deoxyguanosine + phosphate <-> 2-Deoxy-D-ribose 1-phosphate + Guanine  (cytosol)
   Genes: SWI_RS06655 or SWI_RS10065
   Rhea 27741; KEGG R01969; MetaNetX MNXR103346

5. Purine-Nucleoside Phosphorylase (Deoxyinosine), EC 2.4.2.1, 2.4.2.4
   Deoxyinosine + phosphate <-> 2-Deoxy-D-ribose 1-phosphate + Hypoxanthine  (cytosol)
   Genes: SWI_RS10065 or SWI_RS06655
   Rhea 27753; KEGG R02748; MetaNetX MNXR103348

6. Purine-Nucleoside Phosphorylase (Inosine), EC 2.4.2.1, 2.4.2.15
   Inosine + phosphate <-> Hypoxanthine + alpha-D-Ribose 1-phosphate  (cytosol)
   Genes: SWI_RS06655 or SWI_RS10065
   Rhea 27649; KEGG R01863; MetaNetX MNXR103347

7. Purine-Nucleoside Phosphorylase (Guanosine), EC 2.4.2.1, 2.4.2.15
   Guanosine + phosphate <-> Guanine + alpha-D-Ribose 1-phosphate  (cytosol)
   Genes: SWI_RS06655 or SWI_RS10065
   Rhea 13236; KEGG R02147; MetaNetX MNXR103345

8. 5-Nucleotidase (IMP), EC 3.1.3.5, 3.1.3.99
   H2O + IMP -> Inosine + phosphate  (cytosol)
   Genes: SWI_RS09595
   Rhea 27721; KEGG R01126; MetaNetX MNXR102030

9. xanthine phosphoribosyltransferase, EC 2.4.2.22, 2.4.2.8
   5-Phospho-alpha-D-ribose 1-diphosphate + Xanthine -> Diphosphate + Xanthosine 5-phosphate  (cytosol)
   Genes: 1157007.3.1412.peg
   KEGG R02142; MetaNetX MNXR105243

10. Xanthine phosphoribosyltransferase, reversible, EC 2.4.2.22, 2.4.2.8
   Diphosphate + Xanthosine 5-phosphate <-> 5-Phospho-alpha-D-ribose 1-diphosphate + Xanthine  (cytosol)
   Genes: SWI_RS11780 or SWI_RS11280
   MetaNetX MNXR70076

Subsystem: Purine catabolism